EMBL GEMs Syntrophus aciditrophicus SB: Nucleotide Salvage Pathway
Organism: Syntrophus aciditrophicus SB
79 reactions and 43 genes.
The model file names no subsystems; reactions are grouped by the subsystem or pathway that their identifiers have in BiGG, VMH, KEGG or MetaCyc, so a group may be only a fragment of its pathway.

1. Adenylate kinase, EC 2.7.4.3
   AMP + ATP ⇌ 2 ADP  (cytosol)
   Genes: WP_041584841.1 or WP_041584860.1

2. Adentylate kinase (GTP), EC 2.7.4.4
   AMP + GTP ⇌ ADP + GDP  (cytosol)
   Genes: WP_011416189.1 or WP_041584841.1 or WP_041584860.1

3. Adenylate cyclase, EC 4.6.1.1
   ATP → CAMP + Diphosphate  (cytosol)
   Genes: WP_041584725.1 or WP_041584808.1

4. 3',5'-cyclic-nucleotide phosphodiesterase, EC 3.1.4.53
   CAMP + H2O → AMP + H+  (cytosol)
   Genes: WP_011416244.1

5. ATP amine hydrolysis (spontaneous), EC 3.5.4.18
   ATP + H+ + H2O → ITP + Ammonium  (cytosol)
   Genes: none (spontaneous)

6. Adentylate kinase (ITP)
   AMP + ITP ⇌ ADP + IDP  (cytosol)
   Genes: WP_041584841.1 or WP_041584860.1

7. Nucleoside triphosphate pyrophosphorylase (itp), EC 3.6.1.8
   H2O + ITP → H+ + IMP + Diphosphate  (cytosol)
   Genes: WP_011418098.1

8. 5'-nucleotidase (IMP), EC 3.1.3.5
   H2O + IMP → Inosine + Phosphate  (cytosol)
   Genes: WP_011416495.1 or WP_011417759.1

9. Insosine kinase, EC 2.7.1.73
   ATP + Inosine → ADP + H+ + IMP  (cytosol)

10. Cytosine deaminase, EC 3.5.4.1
   Cytosine + H+ + H2O → Ammonium + Uracil  (cytosol)
   Genes: WP_011415990.1

11. Uracil phosphoribosyltransferase, EC 2.4.2.9
   5-Phospho-alpha-D-ribose 1-diphosphate + Uracil → Diphosphate + UMP  (cytosol)
   Genes: WP_011418109.1

12. 5'-nucleotidase (UMP), EC 3.1.3.5
   H2O + UMP → Phosphate + Uridine  (cytosol)
   Genes: WP_011416495.1 or WP_011417759.1

13. Uridine kinase  ATPUridine, EC 2.7.1.48
   ATP + Uridine → ADP + H+ + UMP  (cytosol)

14. UMP kinase, EC 2.7.4.4
   ATP + UMP ⇌ ADP + UDP  (cytosol)
   Genes: WP_011416072.1 or WP_011416160.1 or WP_041585442.1 or WP_041585522.1

15. Cytidylate kinase (CMP), EC 2.7.4.25
   ATP + CMP ⇌ ADP + CDP  (cytosol)
   Genes: WP_011416160.1 or WP_041585442.1 or WP_041585522.1

16. Nucleoside-diphosphate kinase (ATP:CDP), EC 2.7.4.6
   ATP + CDP ⇌ ADP + CTP  (cytosol)
   Genes: WP_041584841.1 or WP_041584860.1

17. Nucleoside triphosphate pyrophosphorylase (ctp), EC 3.6.1.8
   CTP + H2O → CMP + H+ + Diphosphate  (cytosol)
   Genes: WP_011416714.1 or WP_011418098.1

18. Ribonucleoside triphosphate reductase  CTP, EC 1.17.4.2
   CTP + Reduced thioredoxin → DCTP + H2O + Oxidized thioredoxin  (cytosol)
   Genes: WP_011417763.1

19. Nucleoside-diphosphate kinase (ATP:dCDP), EC 2.7.4.6
   ATP + DCDP ⇌ ADP + DCTP  (cytosol)
   Genes: WP_041584841.1 or WP_041584860.1

20. Nucleoside triphosphate pyrophosphorylase (dctp), EC 3.6.1.65
   DCTP + H2O → DCMP + H+ + Diphosphate  (cytosol)
   Genes: WP_011416714.1 or WP_011418098.1

21. Cytidylate kinase (dCMP), EC 2.7.4.25
   ATP + DCMP ⇌ ADP + DCDP  (cytosol)
   Genes: WP_011416160.1 or WP_041585442.1 or WP_041585522.1

22. 5'-nucleotidase (dCMP), EC 3.1.3.89
   DCMP + H2O → Deoxycytidine + Phosphate  (cytosol)
   Genes: WP_011416495.1 or WP_011417759.1

23. Deoxycytidine deaminase, EC 3.5.4.5
   Deoxycytidine + H+ + H2O → Deoxyuridine + Ammonium  (cytosol)
   Genes: WP_011416393.1

24. Deoxyuridine kinase (ATP:Deoxyuridine), EC 2.7.1.21
   ATP + Deoxyuridine → ADP + DUMP + H+  (cytosol)

25. 5'-nucleotidase (dUMP), EC 3.1.3.89
   DUMP + H2O → Deoxyuridine + Phosphate  (cytosol)
   Genes: WP_011416495.1 or WP_011417759.1

26. Thymidylate synthase, EC 2.1.1.45
   DUMP + 5,10-Methylenetetrahydrofolate → 7,8-Dihydrofolate + DTMP  (cytosol)
   Genes: WP_011418814.1

27. DTMP kinase, EC 2.7.4.9
   ATP + DTMP ⇌ ADP + DTDP  (cytosol)
   Genes: WP_011417693.1

28. Nucleoside-diphosphate kinase (ATP:dTDP), EC 2.7.4.6
   ATP + DTDP ⇌ ADP + DTTP  (cytosol)
   Genes: WP_041584841.1 or WP_041584860.1

29. Nucleoside triphosphate pyrophosphorylase (dttp), EC 3.6.1.19
   DTTP + H2O → DTMP + H+ + Diphosphate  (cytosol)
   Genes: WP_011418098.1

30. 5'-nucleotidase (dTMP), EC 3.1.3.89
   DTMP + H2O → Phosphate + Thymidine  (cytosol)
   Genes: WP_011416495.1 or WP_011417759.1

31. Thymidine kinase (ATP:thymidine), EC 2.7.1.21
   ATP + Thymidine → ADP + DTMP + H+  (cytosol)

32. Uridylate kinase (dUMP), EC 2.7.4.9
   ATP + DUMP ⇌ ADP + DUDP  (cytosol)
   Genes: WP_011416072.1 or WP_041585442.1 or WP_041585522.1

33. Nucleoside-diphosphate kinase (ATP:dUDP), EC 2.7.4.6
   ATP + DUDP ⇌ ADP + DUTP  (cytosol)
   Genes: WP_041584841.1 or WP_041584860.1

34. DUTP diphosphatase, EC 3.6.1.23
   DUTP + H2O → DUMP + H+ + Diphosphate  (cytosol)
   Genes: WP_011418566.1

35. Ribonucleoside-diphosphate reductase (CDP), EC 1.17.4.1
   CDP + Reduced thioredoxin → DCDP + H2O + Oxidized thioredoxin  (cytosol)
   Genes: WP_011418094.1 or WP_011418357.1 or WP_041585827.1

36. Diguanylate cyclase
   2 GTP → 2 Diphosphate + Cyclic diguanosine monophosphate  (cytosol)
   Genes: WP_011416120.1 or WP_011416760.1 or WP_011416847.1 or WP_011416932.1 or WP_011417093.1 or WP_011417368.1 or WP_011418690.1 or WP_083756502.1

37. GTP amine hydrolysis (spontaneous)
   GTP + H+ + H2O → Ammonium + XTP  (cytosol)
   Genes: none (spontaneous)

38. Nucleoside triphosphate pyrophosphorylase (xtp), EC 3.6.1.66
   H2O + XTP → H+ + Diphosphate + Xanthosine 5'-phosphate  (cytosol)
   Genes: WP_041584865.1

39. 5'-nucleotidase (XMP), EC 3.1.3.5
   H2O + Xanthosine 5'-phosphate → Phosphate + Xanthosine  (cytosol)
   Genes: WP_011416495.1 or WP_011417759.1

40. Linear diguanylate phosphodiesterase
   H2O + 5-Phosphoguanylyl(3->5)guanosine → 2 GMP + H+  (cytosol)

41. Guanylate kinase (GMP:ATP), EC 2.7.4.8
   ATP + GMP ⇌ ADP + GDP  (cytosol)
   Genes: WP_011416189.1

42. 5'-nucleotidase (GMP), EC 3.1.3.5
   GMP + H2O → Guanosine + Phosphate  (cytosol)
   Genes: WP_011416495.1 or WP_011417759.1

43. Nucleoside-diphosphate kinase (ATP:GDP), EC 2.7.4.6
   ATP + GDP ⇌ ADP + GTP  (cytosol)
   Genes: WP_041584841.1 or WP_041584860.1

44. Nucleoside-diphosphate kinase (ATP:UDP), EC 2.7.4.6
   ATP + UDP ⇌ ADP + UTP  (cytosol)
   Genes: WP_041584841.1 or WP_041584860.1

45. Nucleoside triphosphate pyrophosphorylase (utp), EC 3.6.1.8
   H2O + UTP → H+ + Diphosphate + UMP  (cytosol)
   Genes: WP_011418098.1

46. Ribonucleoside triphosphate reductase  UTP, EC 1.17.4.2
   Reduced thioredoxin + UTP → DUTP + H2O + Oxidized thioredoxin  (cytosol)
   Genes: WP_011417763.1

47. Nicotinate-nucleotide adenylyltransferase, EC 2.7.7.18
   ATP + H+ + Nicotinate D-ribonucleotide ⇌ Deamino-NAD+ + Diphosphate  (cytosol)
   Genes: WP_011416049.1 or WP_011417670.1 or WP_041585420.1

48. 5'-nucleotidase (CMP), EC 3.1.3.91
   CMP + H2O → Cytidine + Phosphate  (cytosol)
   Genes: WP_011416495.1 or WP_011417759.1

49. Cytidine deaminase, EC 3.5.4.5
   Cytidine + H+ + H2O → Ammonium + Uridine  (cytosol)
   Genes: WP_011416393.1

50. 5'-nucleotidase (AMP), EC 3.1.3.5
   AMP + H2O → Adenosine + Phosphate  (cytosol)
   Genes: WP_011416495.1 or WP_011417759.1

51. Adenosine kinase, EC 2.7.1.74
   Adenosine + ATP → ADP + AMP + H+  (cytosol)
   Genes: WP_041584841.1 or WP_041584860.1

52. Nucleoside triphosphate pyrophosphorylase (gtp), EC 3.6.1.8
   GTP + H2O → GMP + H+ + Diphosphate  (cytosol)
   Genes: WP_011416714.1 or WP_011418098.1 or WP_011419025.1

53. Nucleoside triphosphate pyrophosphorylase (atp), EC 3.6.1.8
   ATP + H2O → AMP + H+ + Diphosphate  (cytosol)
   Genes: WP_011418098.1

54. Ribonucleoside-diphosphate reductase (ADP), EC 1.17.4.1
   ADP + Reduced thioredoxin → DADP + H2O + Oxidized thioredoxin  (cytosol)
   Genes: WP_011418094.1 or WP_011418357.1 or WP_041585827.1

55. Deoxyadenylate kinase, EC 2.7.4.3
   ATP + DAMP ⇌ ADP + DADP  (cytosol)
   Genes: WP_041584841.1 or WP_041584860.1 or WP_049750033.1

56. Nucleoside-diphosphate kinase (ATP:dADP), EC 2.7.4.6
   ATP + DADP ⇌ ADP + DATP  (cytosol)
   Genes: WP_041584841.1 or WP_041584860.1

57. DATP amine hydrolysis (spontaneous)
   DATP + H+ + H2O → DITP + Ammonium  (cytosol)
   Genes: none (spontaneous)

58. Nucleoside triphosphate pyrophosphorylase (ditp), EC 3.6.1.66
   DITP + H2O → DIMP + H+ + Diphosphate  (cytosol)
   Genes: WP_011418098.1 or WP_041584865.1

59. 5'-nucleotidase (dIMP)
   DIMP + H2O → Deoxyinosine + Phosphate  (cytosol)

60. Purine-nucleoside phosphorylase (Deoxyinosine), EC 2.4.2.4
   Deoxyinosine + Phosphate ⇌ 2-Deoxy-D-ribose 1-phosphate + Hypoxanthine  (cytosol)

61. Purine-nucleoside phosphorylase (Deoxyadenosine), EC 2.4.2.1
   Deoxyadenosine + Phosphate ⇌ 2-Deoxy-D-ribose 1-phosphate + Adenine  (cytosol)

62. Purine-nucleoside phosphorylase (Deoxyguanosine), EC 2.4.2.4
   Deoxyguanosine + Phosphate ⇌ 2-Deoxy-D-ribose 1-phosphate + Guanine  (cytosol)

63. Guanine phosphoribosyltransferase, EC 2.4.2.8
   Guanine + 5-Phospho-alpha-D-ribose 1-diphosphate → GMP + Diphosphate  (cytosol)
   Genes: WP_011416394.1 or WP_011416627.1

64. Adenine deaminase, EC 3.5.4.2
   Adenine + H+ + H2O → Hypoxanthine + Ammonium  (cytosol)
   Genes: WP_011416844.1

65. Hypoxanthine dehydrogenase, EC 1.17.1.4
   H2O + Hypoxanthine + NAD+ → H+ + NADH + Xanthine  (cytosol)
   Genes: WP_011418656.1

66. Xanthine dehydrogenase, EC 1.17.1.4
   H2O + NAD+ + Xanthine → H+ + NADH + Urate  (cytosol)
   Genes: WP_011418656.1

67. Xanthine phosphoribosyltransferase, EC 2.4.2.8
   5-Phospho-alpha-D-ribose 1-diphosphate + Xanthine → Diphosphate + Xanthosine 5'-phosphate  (cytosol)
   Genes: WP_011416394.1

68. Hypoxanthine phosphoribosyltransferase (Hypoxanthine), EC 2.4.2.8
   Hypoxanthine + 5-Phospho-alpha-D-ribose 1-diphosphate → IMP + Diphosphate  (cytosol)
   Genes: WP_011416394.1 or WP_011416627.1

69. Nucleoside triphosphate pyrophosphorylase (datp), EC 3.6.1.19
   DATP + H2O → DAMP + H+ + Diphosphate  (cytosol)
   Genes: WP_011418098.1

70. 5'-nucleotidase (dAMP), EC 3.1.3.89
   DAMP + H2O → Deoxyadenosine + Phosphate  (cytosol)
   Genes: WP_011416495.1 or WP_011417759.1

71. Ribonucleoside-diphosphate reductase (GDP), EC 1.17.4.1
   GDP + Reduced thioredoxin → DGDP + H2O + Oxidized thioredoxin  (cytosol)
   Genes: WP_011418094.1 or WP_011418357.1 or WP_041585827.1

72. Deoxyguanylate kinase (dGMP:ATP), EC 2.7.4.8
   ATP + DGMP ⇌ ADP + DGDP  (cytosol)
   Genes: WP_011416189.1

73. Nucleoside-diphosphate kinase (ATP:dGDP), EC 2.7.4.6
   ATP + DGDP ⇌ ADP + DGTP  (cytosol)
   Genes: WP_041584841.1 or WP_041584860.1

74. Nucleoside triphosphate pyrophosphorylase (dgtp), EC 3.6.1.19
   DGTP + H2O → DGMP + H+ + Diphosphate  (cytosol)
   Genes: WP_011416714.1 or WP_011418098.1 or WP_011419025.1

75. 5'-nucleotidase (dGMP), EC 3.1.3.89
   DGMP + H2O → Deoxyguanosine + Phosphate  (cytosol)
   Genes: WP_011416495.1 or WP_011417759.1

76. Nucleoside triphosphate tripolyhydrolase, EC 3.1.5.1
   DGTP + H2O → Deoxyguanosine + Inorganic triphosphate  (cytosol)
   Genes: WP_011418678.1

77. Ribonucleoside-diphosphate reductase (UDP), EC 1.17.4.1
   Reduced thioredoxin + UDP → DUDP + H2O + Oxidized thioredoxin  (cytosol)
   Genes: WP_011418094.1 or WP_011418357.1 or WP_041585827.1

78. Ribonucleoside triphosphate reductase  ATP, EC 1.17.4.2
   ATP + Reduced thioredoxin → DATP + H2O + Oxidized thioredoxin  (cytosol)
   Genes: WP_011417763.1

79. Ribonucleoside triphosphate reductase  GTP, EC 1.17.4.2
   GTP + Reduced thioredoxin → DGTP + H2O + Oxidized thioredoxin  (cytosol)
   Genes: WP_011417763.1

Genes: WP_011416844.1, WP_041584841.1, WP_041584860.1, WP_011416189.1, WP_041584725.1, WP_041584808.1, WP_011415990.1, WP_011416393.1, WP_011416160.1, WP_041585442.1, WP_041585522.1, WP_049750033.1, WP_011416120.1, WP_011416760.1, WP_011416847.1, WP_011416932.1, WP_011417093.1, WP_011417368.1, WP_011418690.1, WP_083756502.1, WP_011417693.1, WP_011418566.1, WP_011416394.1, WP_011416627.1, WP_011418656.1, WP_011416049.1, WP_011417670.1, WP_041585420.1, WP_011416495.1, WP_011417759.1, WP_011416714.1, WP_011418098.1, WP_011419025.1, WP_041584865.1, WP_011418678.1, WP_011416244.1, WP_011418094.1, WP_011418357.1, WP_041585827.1, WP_011417763.1, WP_011418814.1, WP_011416072.1, WP_011418109.1